Salmonella typhimurium LT2 SEED model (ModelSEED/ProjectNotebooks), a genome-scale metabolic model of Salmonella enterica subsp. enterica serovar Typhimurium str. LT2: subsystems with one or two reactions

Ribitol, Xylitol, Arabitol, Mannitol and Sorbitol utilization
1. ATP:D-xylulose 5-phosphotransferase (rxn01199), EC 2.7.1.17
   ATP + D-Lyxulose ⇌ ADP + D-Xylulose5-phosphate  (cytosol)
   Genes: peg.3536

CMP-N-acetylneuraminate Biosynthesis
1. UDP-N-acetyl-D-glucosamine 2-epimerase (rxn00292), EC 5.1.3.14
   H2O + UDP-N-acetylglucosamine ⇌ UDP + N-Acetyl-D-mannosamine  (cytosol)
   Genes: peg.3784
2. ATP:N-acyl-D-mannosamine 6-phosphotransferase (rxn01951), EC 2.7.1.60
   ATP + N-Acetyl-D-mannosamine ⇌ ADP + N-Acetylmannosamine 6-phosphate  (cytosol)
   Genes: peg.3222

D-galactonate catabolism
1. D-Galactonate hydro-lyase (rxn02173), EC 4.2.1.6
   D-Galactonate → H2O + 2-Dehydro-3-deoxy-D-galactonate  (cytosol)
   Genes: peg.3702
2. ATP:2-dehydro-3-deoxy-galactonokinase (rxn02429), EC 2.7.1.58
   ATP + 2-Dehydro-3-deoxy-D-galactonate ⇌ ADP + 2-Dehydro-3-deoxy-D-galactonate 6-phosphate  (cytosol)
   Genes: peg.3703

Maltose and Maltodextrin Utilization
1. Acetyl-CoA:maltose O-acetyltransferase (rxn01133), EC 2.3.1.79
   Acetyl-CoA + Maltose → CoA + Acetyl-maltose  (cytosol)
   Genes: peg.457
2. alpha-D-Glucoside glucohydrolase (rxn00022), EC 3.2.1.20
   H2O + Maltose ⇌ 2 D-Glucose  (cytosol)
   Genes: peg.387

Colanic acid biosynthesis
1. GDPmannose 4,6-hydro-lyase (rxn00642), EC 4.2.1.47
   GDP-mannose → H2O + GDP-4-dehydro-D-rhamnose  (cytosol)
   Genes: peg.2034
2. GDP-L-fucose:NADP+ 4-oxidoreductase (3,5-epimerizing) (rxn03962), EC 1.1.1.271
   NADP + GDP-L-fucose ⇌ NADPH + H+ + GDP-4-dehydro-D-rhamnose  (cytosol)
   Genes: peg.2033

Methicillin resistance in Staphylococci
1. UDP-N-acetylmuramoyl-L-alanyl-D-glutamate:meso-2,6- (rxn02011), EC 6.3.2.13
   ATP + meso-2,6-Diaminopimelate + UDP-N-acetylmuramoyl-L-alanyl-D-glutamate → ADP + Phosphate + H+ + UDP-N-acetylmuramoyl-L-alanyl-D-gamma-glutamyl-meso-2-6-diaminopimelate  (cytosol)
   Genes: peg.121

Xylose utilization
1. D-Xylose ketol-isomerase (rxn01044), EC 5.3.1.5
   Xylose ⇌ D-Lyxulose  (cytosol)
   Genes: peg.3537

Mannitol Utilization
1. D-Mannitol-1-phosphate:NAD+ 5-oxidoreductase (rxn00546), EC 1.1.1.17
   NAD + D-mannitol-1-phosphate ⇌ NADH + H+ + D-fructose-6-phosphate  (cytosol)
   Genes: peg.3562

Glycerol fermenation to 1,3-propanediol
1. Glycerol hydro-lyase (rxn00768), EC 4.2.1.30
   Glycerol → H2O + 3-Hydroxypropanal  (cytosol)
   Genes: peg.1965 and peg.1966 and peg.1967

Lysine degradation
1. L-Lysine carboxy-lyase (rxn00322), EC 4.1.1.18
   L-Lysine + H+ → CO2 + Cadaverine  (cytosol)
   Genes: peg.232 or peg.2473

Valine degradation
1. (S)-3-Hydroxyisobutyryl-CoA hydro-lyase (rxn02949), EC 4.2.1.17
   H2O + Methacrylyl-CoA ⇌ (S)-3-Hydroxyisobutyryl-CoA  (cytosol)
   Genes: peg.2311 or peg.3842
2. 3-Hydroxy-2-methylpropanoate:NAD+ oxidoreductase (rxn01480), EC 1.1.1.31
   NAD + 3-Hydroxyisobutyrate ⇌ NADH + H+ + 3-Oxo-2-methylpropanoate  (cytosol)
   Genes: peg.2311 or peg.3842

Fructose utilization
1. ATP:D-fructose-1-phosphate 6-phosphotransferase (rxn01492), EC 2.7.1.56
   ATP + D-fructose-1-phosphate ⇌ ADP + D-fructose-1,6-bisphosphate  (cytosol)
   Genes: peg.2130

L-Arabinose utilization
1. L-Arabinose ketol-isomerase (rxn01292), EC 5.3.1.4
   L-Arabinose ⇌ L-Ribulose  (cytosol)
   Genes: peg.100
2. ATP:L-ribulose 5-phosphotransferase (rxn01763), EC 2.7.1.16
   ATP + L-Ribulose ⇌ ADP + L-ribulose-5-phosphate  (cytosol)
   Genes: peg.101

Protein Acetylation and Deacetylation in Bacteria
1. Acetate:CoA ligase (AMP-forming) (rxn00175), EC 6.2.1.1
   ATP + CoA + Acetate + H+ ⇌ PPi + AMP + Acetyl-CoA  (cytosol)
   Genes: peg.4113

Di-Inositol-Phosphate biosynthesis
1. myo-Inositol 1-phosphate phosphahydrolase (rxn00881), EC 3.1.3.25
   H2O + Inositol 1-phosphate → Phosphate + H+ + L-Inositol  (cytosol)
   Genes: peg.2460

Protection from Reactive Oxygen Species
1. Superoxide:superoxide oxidoreductase (rxn00206), EC 1.15.1.1
   2 O2- → O2 + H2O2  (cytosol)
   Genes: peg.1385 or peg.3909
2. hydrogen-peroxide:hydrogen-peroxide oxidoreductase (rxn00006), EC 1.11.1.6
   2 H2O2 → 2 H2O + O2  (cytosol)
   Genes: peg.1276 or peg.3960

Leucine Degradation and HMG-CoA Metabolism
1. L-Leucine:2-oxoglutarate aminotransferase (rxn00806), EC 2.6.1.6
   2-Oxoglutarate + L-Leucine ⇌ L-Glutamate + 4MOP  (cytosol)
   Genes: peg.3768
2. (S)-3-Hydroxy-3-methylglutaryl-CoA acetoacetate-lyase (rxn00991), EC 4.1.3.4
   HMG-CoA ⇌ Acetyl-CoA + Acetoacetate  (cytosol)
   Genes: peg.3011

Trehalose Biosynthesis
1. UDPglucose:D-glucose-6-phosphate 1-alpha-D-glucosyltransferase (rxn00605), EC 2.4.1.15
   UDP-glucose + D-glucose-6-phosphate ⇌ UDP + Trehalose 6-phosphate  (cytosol)
   Genes: peg.1867
2. Trehalose-6-phosphate phosphohydrolase (rxn02004), EC 3.1.3.12
   H2O + Trehalose 6-phosphate → Phosphate + H+ + TRHL  (cytosol)
   Genes: peg.1868

Sucrose utilization
1. ATP:D-fructose 6-phosphotransferase (rxn00547), EC 2.7.1.1
   ATP + D-Fructose ⇌ ADP + D-fructose-6-phosphate  (cytosol)
   Genes: peg.3140 or peg.3920

Chitin and N-acetylglucosamine utilization
1. N-Acetyl-D-glucosamine-6-phosphate amidohydrolase (rxn01484), EC 3.5.1.25
   H2O + N-Acetyl-D-glucosamine 6-phosphate ⇌ Acetate + D-Glucosamine phosphate  (cytosol)
   Genes: peg.656

Threonine anaerobic catabolism gene cluster
1. Acetyl-CoA:formate C-acetyltransferase (rxn04794), EC 2.3.1.54
   CoA + 2-Oxobutyrate ⇌ Formate + Propionyl-CoA  (cytosol)
   Genes: peg.3131 or peg.3967 or peg.807 or peg.938

Hexitol degradation
1. D-sorbitol-6-phosphate:NAD 2-oxidoreductase (rxn03886), EC 1.1.1.140
   NAD + Sorbitol 6-phosphate ⇌ NADH + H+ + D-fructose-6-phosphate  (cytosol)
   Genes: peg.2733
2. ATP:D-fructose-6-phosphate 1-phosphotransferase (rxn00545), EC 2.7.1.11
   ATP + D-fructose-6-phosphate ⇌ ADP + D-fructose-1,6-bisphosphate  (cytosol)
   Genes: peg.1284 or peg.3916

Calvin-Benson cycle
1. Sedoheptulose 1,7-bisphosphate D-glyceraldehyde-3-phosphate-lyase (rxn01334), EC 4.1.2.13
   Sedoheptulose 1,7-bisphosphate ⇌ Glycerone-phosphate + D-Erythrose4-phosphate  (cytosol)
   Genes: peg.2066 or peg.2961

Glyoxylate bypass
1. 4-Hydroxy-2-oxoglutarate glyoxylate-lyase (rxn00328), EC 4.1.3.16
   4-Hydroxy-2-oxoglutarate ⇌ Pyruvate + Glyoxalate  (cytosol)
   Genes: peg.1824
2. L-Malate glyoxylate-lyase (CoA-acetylating) (rxn00330), EC 2.3.3.9
   H2O + Acetyl-CoA + Glyoxalate → CoA + H+ + L-Malate  (cytosol)
   Genes: peg.4021

Pyruvate:ferredoxin oxidoreductase
1. rxn05938, EC 1.2.7.1
   CO2 + Acetyl-CoA + H+ + Reducedferredoxin ⇌ CoA + Pyruvate + Oxidizedferredoxin  (cytosol)
   Genes: peg.1598

Respiratory dehydrogenases 1
1. (S)-Lactate:ferricytochrome-c 2-oxidoreductase (rxn00145), EC 1.1.2.3
   2 Cytochrome c3+ + L-Lactate ⇌ Pyruvate + 2 H+ + 2 Cytochrome c2+  (cytosol)
   Genes: peg.3570
2. (R)-Lactate:ferricytochrome-c 2-oxidoreductase (rxn00146), EC 1.1.2.4
   2 Cytochrome c3+ + D-Lactate ⇌ Pyruvate + 2 H+ + 2 Cytochrome c2+  (cytosol)
   Genes: peg.2093

Lipid A-Ara4N pathway ( Polymyxin resistance )
1. UDPglucose:NAD+ oxidoreductase (rxn00211), EC 1.1.1.22
   H2O + 2 NAD + UDP-glucose ⇌ 2 NADH + 3 H+ + UDPglucuronate  (cytosol)
   Genes: peg.2005

Glu-tRNA(Gln) transamidation
1. L-Glutamate:tRNA(Glu) ligase (AMP-forming) (rxn06937), EC 6.1.1.17
   ATP + L-Glutamate + H+ + tRNA-Glu → PPi + AMP + L-Glutamyl-tRNA-Glu  (cytosol)
   Genes: peg.2335

Pyruvate Alanine Serine Interconversions
1. D-serine ammonia-lyase (rxn00166), EC 4.3.1.18
   D-Serine → NH3 + Pyruvate  (cytosol)
   Genes: peg.3677
2. L-serine ammonia-lyase (rxn00165), EC 4.3.1.17
   L-Serine → NH3 + Pyruvate  (cytosol)
   Genes: peg.2121 or peg.2867

tRNA modification Archaea Henri
1. GTP 7,8-8,9-dihydrolase (rxn00299), EC 3.5.4.16
   H2O + GTP → Formate + H+ + 7,8-Dihydroneopterin 3'-triphosphate  (cytosol)
   Genes: peg.2118

Siderophore enterobactin biosynthesis and ferric enterbactin transport
1. 2,3-dihydro-2,3-dihydroxybenzoate:NAD+ oxidoreductase (rxn01094), EC 1.3.1.28
   NAD + 2,3-Dihydro-2,3-dihydroxybenzoate_C7H7O4 ⇌ NADH + H+ + 2,3-Dihydroxybenzoate  (cytosol)
   Genes: peg.578

Teichoic and lipoteichoic acids biosynthesis
1. Undecaprenyl-diphosphate phosphohydrolase (rxn03901), EC 3.6.1.27
   H2O + Bactoprenyl diphosphate → Phosphate + H+ + Undecaprenylphosphate  (cytosol)
   Genes: peg.3096

D-ribose utilization
1. ATP:D-ribose 5-phosphotransferase (rxn00772), EC 2.7.1.15
   ATP + D-Ribose ⇌ ADP + ribose-5-phosphate  (cytosol)
   Genes: peg.3667 or peg.3758
2. D-Ribose-5-phosphate ketol-isomerase (rxn00777), EC 5.3.1.6
   ribose-5-phosphate ⇌ D-Ribulose5-phosphate  (cytosol)
   Genes: peg.2956

Fermentations: Lactate
1. (R)-Lactate:NAD+ oxidoreductase (rxn00500), EC 1.1.1.28
   NAD + D-Lactate ⇌ NADH + Pyruvate + H+  (cytosol)
   Genes: peg.1594

One-carbon metabolism by tetrahydropterines
1. 10-Formyltetrahydrofolate amidohydrolase (rxn00691), EC 3.5.1.10
   H2O + 10-Formyltetrahydrofolate → Formate + H+ + Tetrahydrofolate  (cytosol)
   Genes: peg.1700
2. 5-Formyltetrahydrofolate cyclo-ligase (ADP-forming) (rxn01653), EC 6.3.3.2
   ATP + 5-Formyltetrahydrofolate → ADP + Phosphate + 5-10-Methenyltetrahydrofolate  (cytosol)
   Genes: peg.2954

N-linked Glycosylation in Bacteria
1. UDPglucose 4-epimerase (rxn00214), EC 5.1.3.2
   UDP-glucose ⇌ UDP-galactose  (cytosol)
   Genes: peg.743

Entner-Doudoroff Pathway
1. D-Glucose-1-phosphate phosphohydrolase (rxn00221), EC 3.1.3.10
   H2O + Glucose-1-phosphate → Phosphate + D-Glucose + H+  (cytosol)
   Genes: peg.1083

Fructooligosaccharides(FOS) and Raffinose Utilization
1. alpha-D-Glucoside glucohydrolase (rxn00817), EC 3.2.1.20
   H2O + Melibiose ⇌ D-Glucose + Galactose  (cytosol)
   Genes: peg.4136

Phenylalanine synthesis
1. Prephenate hydro-lyase (decarboxylating) (rxn01000), EC 4.2.1.51
   H+ + Prephenate → H2O + CO2 + Phenylpyruvate  (cytosol)
   Genes: peg.2576

Glutathione synthesis
1. L-Glutamate:L-cysteine gamma-ligase (ADP-forming) (rxn00646), EC 6.3.2.2
   ATP + L-Glutamate + L-Cysteine → ADP + Phosphate + H+ + gamma-Glutamylcysteine  (cytosol)
   Genes: peg.2721
2. gamma-L-Glutamyl-L-cysteine:glycine ligase (ADP-forming) (rxn00351), EC 6.3.2.3
   ATP + Glycine + gamma-Glutamylcysteine → ADP + Phosphate + GSH + H+  (cytosol)
   Genes: peg.2987

Trehalose Uptake and Utilization
1. alpha,alpha-Trehalose glucohydrolase (rxn00007), EC 3.2.1.28
   H2O + TRHL ⇌ 2 D-Glucose  (cytosol)
   Genes: peg.1737
2. alpha,alpha-Trehalose-6-phosphate phosphoglucohydrolase (rxn00606), EC 3.2.1.93
   H2O + Trehalose 6-phosphate ⇌ D-Glucose + D-glucose-6-phosphate  (cytosol)
   Genes: peg.4283

Choline and Betaine Uptake and Betaine Biosynthesis
1. Choline sulfate sulfohydrolase (rxn00756), EC 3.1.6.6
   H2O + Choline sulfate → Sulfate + H+ + Choline  (cytosol)
   Genes: peg.83

Serine-glyoxylate cycle
1. 5,10-Methenyltetrahydrofolate 5-hydrolase(decyclizing) (rxn01211), EC 3.5.4.9
   H2O + 5-10-Methenyltetrahydrofolate ⇌ H+ + 10-Formyltetrahydrofolate  (cytosol)
   Genes: peg.527

Formate dehydrogenase
1. Formate:NAD+ oxidoreductase (rxn00371), EC 1.2.1.2
   NAD + Formate → NADH + CO2  (cytosol)
   Genes: (peg.1517 and peg.1518 and peg.1519) or (peg.3888 and peg.3889 and peg.3890 and peg.3891)

Ethanolamine utilization
1. Ethanolamine ammonia-lyase (rxn00539), EC 4.3.1.7
   Aminoethanol → NH3 + Acetaldehyde  (cytosol)
   Genes: peg.2373 and peg.2374

tRNA processing
1. Uracil hydro-lyase (adding D-ribose 5-phosphate) (rxn00776), EC 4.2.1.70
   Uracil + ribose-5-phosphate ⇌ H2O + Pseudouridine 5'-phosphate  (cytosol)
   Genes: (peg.1148 and peg.1665 and peg.2572 and peg.94) or (peg.2291 and peg.3173)

Succinate dehydrogenase
1. Succinate:(acceptor) oxidoreductase (rxn00288), EC 1.3.99.1
   FAD + Succinate ⇌ Fumarate + FADH2  (cytosol)
   Genes: (peg.4177 and peg.4178 and peg.4179 and peg.4180) or (peg.705 and peg.706 and peg.707 and peg.708)

Glyoxylate Synthesis
1. Isocitrate glyoxylate-lyase (rxn00336), EC 4.1.3.1
   Isocitrate ⇌ Succinate + Glyoxalate  (cytosol)
   Genes: peg.4022